One subsystem of KBase model GCF_000214435.1, a genome-scale metabolic model of Desulfotomaculum nigrificans CO-1-SRB: 37 reactions and 34 genes.
The model file names no subsystems; reactions are grouped by the subsystem or pathway that their identifiers have in BiGG, VMH, KEGG or MetaCyc, so a group may be only a fragment of its pathway.

1. IMP:diphosphate phospho-D-ribosyltransferase, EC 2.4.2.8
   PRPP + HYXN → PPi + H+ + IMP  (cytosol)
   Genes: DESCA_RS09095

2. IMP:L-aspartate ligase (GDP-forming), EC 6.3.4.4
   GTP + L-Aspartate + IMP → Phosphate + GDP + 2 H+ + Adenylosuccinate  (cytosol)
   Genes: DESCA_RS13915

3. N6-(1,2-dicarboxyethyl)AMP AMP-lyase (fumarate-forming), EC 4.3.2.2
   Adenylosuccinate ⇌ AMP + Fumarate  (cytosol)
   Genes: DESCA_RS09070

4. 1-(5'-Phosphoribosyl)-5-amino-4-(N-succinocarboxamide)-imidazole AMP-lyase, EC 4.3.2.2
   SAICAR ⇌ H+ + Fumarate + AICAR  (cytosol)
   Genes: DESCA_RS09070

5. 10-Formyltetrahydrofolate:5'-phosphoribosyl-5-amino-4-imidazolecarboxamide formyltransferase, EC 2.1.2.3
   10-Formyltetrahydrofolate + AICAR ⇌ Tetrahydrofolate + FAICAR  (cytosol)
   Genes: DESCA_RS09030

6. 10-Formyltetrahydrofolate:5'-phosphoribosylglycinamide formyltransferase, EC 2.1.2.2
   10-Formyltetrahydrofolate + GAR ⇌ H+ + Tetrahydrofolate + N-Formyl-GAR  (cytosol)
   Genes: DESCA_RS09035

7. 5'-Phosphoribosylformylglycinamide:L-glutamine amido-ligase (ADP-forming), EC 6.3.5.3
   H2O + ATP + L-Glutamine + N-Formyl-GAR → ADP + Phosphate + L-Glutamate + H+ + 5'-Phosphoribosylformylglycinamidine  (cytosol)
   Genes: DESCA_RS09050 and DESCA_RS09060 and DESCA_RS09055

8. 2-(Formamido)-N1-(5-phosphoribosyl)acetamidine cyclo-ligase (ADP-forming), EC 6.3.3.1
   ATP + 5'-Phosphoribosylformylglycinamidine ⇌ ADP + Phosphate + H+ + AIR  (cytosol)
   Genes: DESCA_RS09040

9. IMP 1,2-hydrolase (decyclizing), EC 2.1.2.3, 3.5.4.10
   H2O + IMP ⇌ FAICAR  (cytosol)
   Genes: DESCA_RS09030

10. IMP:NAD+ oxidoreductase, EC 1.1.1.205
   H2O + NAD + IMP ⇌ NADH + H+ + XMP  (cytosol)
   Genes: DESCA_RS07175 and DESCA_RS07470

11. Xanthosine-5'-phosphate:L-glutamine amido-ligase (AMP-forming), EC 6.3.5.2
   H2O + ATP + L-Glutamine + XMP → PPi + AMP + L-Glutamate + 3 H+ + GMP  (cytosol)
   Genes: DESCA_RS09090 and DESCA_RS13840

12. ATP:GMP phosphotransferase, EC 2.7.4.8
   ATP + H+ + GMP ⇌ ADP + GDP  (cytosol)
   Genes: DESCA_RS06690

13. hypoxanthine:NAD+ oxidoreductase, EC 1.17.1.4
   H2O + NAD + HYXN ⇌ NADH + H+ + XAN  (cytosol)
   Genes: DESCA_RS08140 or DESCA_RS08140

14. xanthine:NAD+ oxidoreductase, EC 1.1.1.204, 1.17.1.4
   H2O + NAD + XAN → NADH + H+ + Urate  (cytosol)
   Genes: DESCA_RS08140

15. XMP:pyrophosphate phosphoribosyltransferase, EC 2.4.2.22, 2.4.2.8
   PRPP + XAN → PPi + H+ + XMP  (cytosol)
   Genes: DESCA_RS09095

16. ATP:AMP phosphotransferase, EC 2.7.4.3
   ATP + AMP + H+ ⇌ 2 ADP  (cytosol)
   Genes: DESCA_RS06780

17. 1-(5-Phospho-D-ribosyl)-5-amino-4-imidazolecarboxylate carboxy-lyase, EC 4.1.1.21
   H+ + 5'-Phosphoribosyl-4-carboxy-5-aminoimidazole → CO2 + AIR  (cytosol)
   Genes: DESCA_RS09075 or DESCA_RS09075

18. 2'-Deoxyguanosine 5'-triphosphate:oxydized-thioredoxin 2'-oxidoreductase, EC 1.17.4.2
   GTP + trdrd → H2O + dGTP + trdox  (cytosol)
   Genes: DESCA_RS11895

19. dGTP triphosphohydrolase, EC 3.1.5.1
   H2O + dGTP ⇌ Deoxyguanosine + Triphosphate  (cytosol)
   Genes: DESCA_RS09570

20. ATP:dGDP phosphotransferase, EC 2.7.4.6
   ATP + dGDP ⇌ ADP + dGTP  (cytosol)
   Genes: DESCA_RS00650

21. rxn04457
   5-Hydroxy-2-oxo-4-ureido-2,5-dihydro-1H-imidazole-5-carboxylate → CO2 + (R)-Allantoin  (cytosol)

22. AMP:diphosphate phospho-D-ribosyltransferase, EC 2.4.2.7, 2.4.2.8
   PRPP + Adenine → PPi + AMP + H+  (cytosol)
   Genes: DESCA_RS11640

23. 5-phosphoribosylamine:diphosphate phospho-alpha-D-ribosyltransferase (glutamate-amidating), EC 2.4.2.14
   H2O + L-Glutamine + PRPP → PPi + L-Glutamate + H+ + 5-Phosphoribosylamine  (cytosol)
   Genes: DESCA_RS09045

24. 5-Phospho-D-ribosylamine:glycine ligase (ADP-forming), EC 6.3.4.13
   ATP + Glycine + 5-Phosphoribosylamine → ADP + Phosphate + H+ + GAR  (cytosol)
   Genes: DESCA_RS09025

25. ATP:GDP phosphotransferase, EC 2.7.4.6
   ATP + GDP ⇌ ADP + GTP  (cytosol)
   Genes: DESCA_RS00650

26. ATP:(d)GMP phosphotransferase, EC 2.7.4.12, 2.7.4.8
   ATP + H+ + dGMP ⇌ ADP + dGDP  (cytosol)
   Genes: DESCA_RS06690

27. GMP:diphosphate 5-phospho-alpha-D-ribosyltransferase, EC 2.4.2.22, 2.4.2.7, 2.4.2.8
   PRPP + Guanine → PPi + H+ + GMP  (cytosol)
   Genes: DESCA_RS09095

28. 1-(5-Phosphoribosyl)-5-amino-4-carboxyimidazole:L-aspartate ligase (ADP-forming), EC 6.3.2.6
   ATP + L-Aspartate + 5'-Phosphoribosyl-4-carboxy-5-aminoimidazole → ADP + Phosphate + H+ + SAICAR  (cytosol)
   Genes: DESCA_RS09065

29. ATP:IDP phosphotransferase, EC 2.7.4.6
   ATP + IDP ⇌ ADP + ITP  (cytosol)
   Genes: DESCA_RS00650

30. ADPribose ribophosphohydrolase, EC 3.6.1.-, 3.6.1.13, 3.6.1.21
   H2O + ADPribose → AMP + 2 H+ + ribose-5-phosphate  (cytosol)
   Genes: DESCA_RS07435

31. ATP:sulfate adenylyltransferase, EC 2.7.7.4
   ATP + Sulfate ⇌ PPi + APS  (cytosol)
   Genes: DESCA_RS12170

32. ATP:GTP 3'-diphosphotransferase, EC 2.7.6.5
   ATP + GTP ⇌ AMP + 2 H+ + Guanosine 5'-triphosphate,3'-diphosphate  (cytosol)
   Genes: DESCA_RS11635

33. Urea amidohydrolase, EC 3.5.1.5
   H2O + 2 H+ + Urea → CO2 + 2 NH3  (cytosol)
   Genes: (DESCA_RS03935 and DESCA_RS03930 and DESCA_RS03925) or (DESCA_RS03940 and DESCA_RS03950 and DESCA_RS03945 and DESCA_RS03955)

34. ATP:dAMP phosphotransferase, EC 2.7.4.11, 2.7.4.3
   ATP + H+ + dAMP ⇌ ADP + dADP  (cytosol)
   Genes: DESCA_RS06780

35. ATP:dADP phosphotransferase, EC 2.7.4.6
   ATP + dADP ⇌ ADP + dATP  (cytosol)
   Genes: DESCA_RS00650

36. 2'-Deoxyadenosine 5'-triphosphate:oxydized-thioredoxin 2'-oxidoreductase, EC 1.17.4.2
   ATP + trdrd → H2O + dATP + trdox  (cytosol)
   Genes: DESCA_RS11895

37. ATP:adenosine 5'-phosphotransferase, EC 2.7.1.20, 2.7.1.74
   ATP + Adenosine → ADP + AMP + H+  (cytosol)

Subsystem: Purine metabolism